# Biosynthesis of secondary metabolites - Diachasma alloeum (part 1 of 2)
KEGG pathway dam01110
Organism: Diachasma alloeum (Eukaryotes > Animals > Insects > Hymenoptera)
Projected from a reference pathway through KEGG orthologs, so not all of it need apply to this organism.
Class: Pathway map

Heme biosynthesis, animals and fungi, glycine => heme (module M00868, complete in this genome):
Step 1: Glycine <=> 5-Aminolevulinate. Succinyl-CoA + Glycine <=> 5-Aminolevulinate + CoA + CO2 (R00830, EC 2.3.1.37). Catalysed by 5-aminolevulinate synthase: Alas (107038275).
Step 2: 5-Aminolevulinate <=> Porphobilinogen. 2 5-Aminolevulinate <=> Porphobilinogen + 2 H2O (R00036, EC 4.2.1.24). Catalysed by porphobilinogen synthase: Pbgs (107038094).
Step 3: Porphobilinogen <=> Hydroxymethylbilane. 4 Porphobilinogen + H2O <=> Hydroxymethylbilane + 4 Ammonia (R00084, EC 2.5.1.61). Catalysed by hydroxymethylbilane synthase: l(3)02640 (107044209).
Step 4: Hydroxymethylbilane <=> Uroporphyrinogen III. Hydroxymethylbilane <=> Uroporphyrinogen III + H2O (R03165, EC 4.2.1.75). Catalysed by uroporphyrinogen-III synthase: Uros1 (107037880).
Step 5: Uroporphyrinogen III <=> Coproporphyrinogen III. Uroporphyrinogen III <=> Coproporphyrinogen III + 4 CO2 (R03197, EC 4.1.1.37). Catalysed by uroporphyrinogen decarboxylase: Urod (107044714).
Step 6: Coproporphyrinogen III <=> Protoporphyrinogen IX. Coproporphyrinogen III + Oxygen <=> Protoporphyrinogen IX + 2 CO2 + 2 H2O (R03220, EC 1.3.3.3). Catalysed by coproporphyrinogen III oxidase: Coprox (107043894).
Step 7: Protoporphyrinogen IX <=> Protoporphyrin. Protoporphyrinogen IX + 3 Oxygen <=> Protoporphyrin + 3 Hydrogen peroxide (R03222, EC 1.3.3.4). Catalysed by protoporphyrinogen/coproporphyrinogen III oxidase: Ppox (107041432).
Step 8: Protoporphyrin <=> Heme. Protoporphyrin + Fe2+ <=> Heme + 2 H+ (R00310, EC 4.98.1.1). Catalysed by protoporphyrin/coproporphyrin ferrochelatase: FeCH (107041228).

C5 isoprenoid biosynthesis, mevalonate pathway (module M00095, complete in this genome):
Step 1: Acetyl-CoA <=> Acetoacetyl-CoA. 2 Acetyl-CoA <=> CoA + Acetoacetyl-CoA (R00238, EC 2.3.1.16, 2.3.1.9). Catalysed by acetyl-CoA C-acetyltransferase: Acat1 (107037836), Acat2 (107043774); acetyl-CoA acyltransferase 2: yip2 (107048863); acetyl-CoA acyltransferase: Mtpbeta (107039079).
Step 2: Acetoacetyl-CoA + Acetyl-CoA <=> (S)-3-Hydroxy-3-methylglutaryl-CoA. (S)-3-Hydroxy-3-methylglutaryl-CoA + CoA <=> Acetyl-CoA + H2O + Acetoacetyl-CoA (R01978, EC 2.3.3.10). Catalysed by hydroxymethylglutaryl-CoA synthase: Hmgs (107048151).
Step 3: (S)-3-Hydroxy-3-methylglutaryl-CoA <=> (R)-Mevalonate. (R)-Mevalonate + CoA + 2 NADP+ <=> (S)-3-Hydroxy-3-methylglutaryl-CoA + 2 NADPH + 2 H+ (R02082, EC 1.1.1.34). Catalysed by hydroxymethylglutaryl-CoA reductase (NADPH): Hmgcr (107037730).
Step 4: (R)-Mevalonate <=> (R)-5-Phosphomevalonate. ATP + (R)-Mevalonate <=> ADP + (R)-5-Phosphomevalonate (R02245, EC 2.7.1.36). Catalysed by mevalonate kinase: gny (107048449).
Step 5: (R)-5-Phosphomevalonate <=> (R)-5-Diphosphomevalonate. ATP + (R)-5-Phosphomevalonate <=> ADP + (R)-5-Diphosphomevalonate (R03245, EC 2.7.4.2). Catalysed by phosphomevalonate kinase: Pmvk (107040047).
Step 6: (R)-5-Diphosphomevalonate <=> Isopentenyl diphosphate. ATP + (R)-5-Diphosphomevalonate <=> ADP + Orthophosphate + Isopentenyl diphosphate + CO2 (R01121, EC 4.1.1.33). Catalysed by diphosphomevalonate decarboxylase: Mvd (107048479).
Step 7: Isopentenyl diphosphate <=> Dimethylallyl diphosphate (R01123, EC 5.3.3.2). Catalysed by isopentenyl-diphosphate Delta-isomerase: Idi (107040273).

C10-C20 isoprenoid biosynthesis, non-plant eukaryotes (module M00367, complete in this genome):
Step 1: Dimethylallyl diphosphate + Isopentenyl diphosphate <=> Geranyl diphosphate. Dimethylallyl diphosphate + Isopentenyl diphosphate <=> Diphosphate + Geranyl diphosphate (R01658, EC 2.5.1.1). Catalysed by farnesyl diphosphate synthase: Fpps (107038248); geranylgeranyl diphosphate synthase, type III: qm (107041448), 107041530, 107041782.
Step 2: Geranyl diphosphate + Isopentenyl diphosphate <=> trans,trans-Farnesyl diphosphate. Geranyl diphosphate + Isopentenyl diphosphate <=> Diphosphate + trans,trans-Farnesyl diphosphate (R02003, EC 2.5.1.10). Catalysed by farnesyl diphosphate synthase: Fpps; geranylgeranyl diphosphate synthase, type III: qm, 107041530, 107041782.
Step 3: trans,trans-Farnesyl diphosphate + Isopentenyl diphosphate <=> Geranylgeranyl diphosphate. trans,trans-Farnesyl diphosphate + Isopentenyl diphosphate <=> Diphosphate + Geranylgeranyl diphosphate (R02061, EC 2.5.1.29). Catalysed by geranylgeranyl diphosphate synthase, type III: qm, 107041530, 107041782.

Photorespiration (module M00532, partly present):
Step 1: D-Ribulose 1,5-bisphosphate <=> 2-Phosphoglycolate + 3-Phospho-D-glycerate. Reaction R03140. No gene is listed for this step.
Step 2: 2-Phosphoglycolate <=> Glycolate. 2-Phosphoglycolate + H2O <=> Glycolate + Orthophosphate (R01334, EC 3.1.3.18). Catalysed by phosphoglycolate phosphatase: 107046567, 107046568.
Step 3: Glycolate + Oxygen <=> Glyoxylate + Hydrogen peroxide (R00475, EC 1.1.3.15). Catalysed by (S)-2-hydroxy-acid oxidase: Hao (107038907).
Step 4: Hydrogen peroxide <=> Oxygen. 2 Hydrogen peroxide <=> Oxygen + 2 H2O (R00009, EC 1.11.1.6). Catalysed by catalase: Cat (107043382).
Step 5: From the product of step 3: Glyoxylate + L-Glutamate <=> 2-Oxoglutarate + Glycine. Glycine + 2-Oxoglutarate <=> Glyoxylate + L-Glutamate (R00372, EC 2.6.1.44). Catalysed by alanine-glyoxylate transaminase / (R)-3-amino-2-methylpropionate-pyruvate transaminase: 107036613; alanine-glyoxylate transaminase / serine-glyoxylate transaminase / serine-pyruvate transaminase: Agxt (107036631).
Alternative to step 5: Glyoxylate => Glycine. L-Alanine + Glyoxylate <=> Pyruvate + Glycine (R00369, EC 2.6.1.44). Catalysed by alanine-glyoxylate transaminase / (R)-3-amino-2-methylpropionate-pyruvate transaminase: 107036613; alanine-glyoxylate transaminase / serine-glyoxylate transaminase / serine-pyruvate transaminase: Agxt.
Step 6: Glycine <=> L-Serine. 5,10-Methylenetetrahydrofolate + Glycine + H2O <=> Tetrahydrofolate + L-Serine (R00945, EC 2.1.2.1). Catalysed by glycine hydroxymethyltransferase: Shmt (107045157).
Step 7: L-Serine + Glyoxylate <=> Hydroxypyruvate + Glycine (R00588, EC 2.6.1.45). Catalysed by alanine-glyoxylate transaminase / serine-glyoxylate transaminase / serine-pyruvate transaminase: Agxt.
Step 8: Hydroxypyruvate <=> D-Glycerate. D-Glycerate + NAD+ <=> Hydroxypyruvate + NADH + H+ (R01388, EC 1.1.1.81). Catalysed by glyoxylate/hydroxypyruvate reductase: 107040952. Alternatively: D-Glycerate + NADP+ <=> Hydroxypyruvate + NADPH + H+ (R01392, EC 1.1.1.79, 1.1.1.81). Catalysed by glyoxylate/hydroxypyruvate reductase: 107040952.
Step 9: D-Glycerate <=> 3-Phospho-D-glycerate. Reaction R01514. No gene is listed for this step.
Step 10: From the product of step 7: Glycine <=> Ammonia. Glycine + Tetrahydrofolate + NAD+ <=> 5,10-Methylenetetrahydrofolate + Ammonia + CO2 + NADH + H+ (R01221, EC 1.4.1.27). Catalysed by glycine cleavage system P protein (glycine dehydrogenase): 107039883; dihydrolipoyl dehydrogenase: 107035693; glycine cleavage system T protein (aminomethyltransferase): 107040305; glycine cleavage system H protein: ppl (107044368).

Glyoxylate cycle (module M00012, partly present):
Step 1: Acetyl-CoA + Oxaloacetate <=> Citrate. Citrate + CoA <=> Acetyl-CoA + H2O + Oxaloacetate (R00351, EC 2.3.3.1). Catalysed by citrate synthase: kdn (107039886), 107047778.
Step 2: Citrate <=> cis-Aconitate. Citrate <=> cis-Aconitate + H2O (R01325, EC 4.2.1.3). Catalysed by aconitate hydratase: mAcon1 (107041405), 107042359.
Step 3: cis-Aconitate <=> Isocitrate. Isocitrate <=> cis-Aconitate + H2O (R01900, EC 4.2.1.3). Catalysed by aconitate hydratase: mAcon1, 107042359.
Step 4: Isocitrate <=> Glyoxylate. Reaction R00479. No gene is listed for this step.
Step 5: Acetyl-CoA + Glyoxylate => (S)-Malate. Reaction R00472 or R00473 then R10612. No gene is listed for this step.
Step 6: (S)-Malate <=> Oxaloacetate. (S)-Malate + NAD+ <=> Oxaloacetate + NADH + H+ (R00342, EC 1.1.1.37). Catalysed by malate dehydrogenase: Mdh1 (107037769); malate dehydrogenase: Mdh2 (107039844), 107040010, 107043395.

Further reactions:
4,4-Dimethyl-5alpha-cholesta-8,14,24-trien-3beta-ol <=> 14-Demethyllanosterol. 14-Demethyllanosterol + NADP+ <=> 4,4-Dimethyl-5alpha-cholesta-8,14,24-trien-3beta-ol + NADPH + H+ (R05639, EC 1.3.1.70). Catalysed by Delta14-sterol reductase (lamin-B receptor): LBR (107043765).
OPC8-CoA <=> trans-2-Enoyl-OPC8-CoA. OPC8-CoA + FAD <=> trans-2-Enoyl-OPC8-CoA + FADH2 (R07888, EC 1.3.3.6). Catalysed by acyl-CoA oxidase: 107040129, 107040920, 107040924, 107042574.
OPC6-CoA <=> trans-2-Enoyl-OPC6-CoA. OPC6-CoA + FAD <=> trans-2-Enoyl-OPC6-CoA + FADH2 (R07892, EC 1.3.3.6). Catalysed by acyl-CoA oxidase: 107040129, 107040920, 107040924, 107042574.
OPC4-CoA <=> trans-2-Enoyl-OPC4-CoA. OPC4-CoA + FAD <=> trans-2-Enoyl-OPC4-CoA + FADH2 (R07896, EC 1.3.3.6). Catalysed by acyl-CoA oxidase: 107040129, 107040920, 107040924, 107042574.
4-Coumarate <=> p-Coumaroyl-CoA. ATP + 4-Coumarate + CoA <=> AMP + Diphosphate + p-Coumaroyl-CoA (R01616, EC 6.2.1.12). Catalysed by 4-coumarate--CoA ligase: 107046630.
3-Methyl-2-oxobutanoic acid <=> L-Valine. L-Valine + 2-Oxoglutarate <=> 3-Methyl-2-oxobutanoic acid + L-Glutamate (R01214, EC 2.6.1.42). Catalysed by branched-chain amino acid aminotransferase: Bcat (107038329).
(S)-3-Methyl-2-oxopentanoic acid <=> L-Isoleucine. L-Isoleucine + 2-Oxoglutarate <=> (S)-3-Methyl-2-oxopentanoic acid + L-Glutamate (R02199, EC 2.6.1.42). Catalysed by branched-chain amino acid aminotransferase: Bcat.
L-Glutamate <=> L-Glutamyl-tRNA(Glu). tRNA(Glu) + L-Glutamate + ATP <=> L-Glutamyl-tRNA(Glu) + Diphosphate + AMP (R05578, EC 6.1.1.17). Catalysed by glutamyl-tRNA synthetase: GluRS-m (107041991); bifunctional glutamyl/prolyl-tRNA synthetase: GluProRS (107039163).
Riboflavin <=> FMN. ATP + Riboflavin <=> ADP + FMN (R00549, EC 2.7.1.26). Catalysed by riboflavin kinase: Rfk (107037216).
FMN <=> FAD. ATP + FMN <=> Diphosphate + FAD (R00161, EC 2.7.7.2). Catalysed by FAD synthetase: 107042223.
4-Hydroxybenzoate + all-trans-Polyprenyl diphosphate <=> 4-Hydroxy-3-polyprenylbenzoate. all-trans-Polyprenyl diphosphate + 4-Hydroxybenzoate <=> 4-Hydroxy-3-polyprenylbenzoate + Diphosphate (R05000, EC 2.5.1.39). Catalysed by 4-hydroxybenzoate polyprenyltransferase: Coq2 (107048414).
2-Methoxy-6-all-trans-polyprenyl-1,4-benzoquinol <=> 5-Methoxy-2-methyl-3-(all-trans-polyprenyl)benzene-1,4-diol. S-Adenosyl-L-methionine + 2-Methoxy-6-all-trans-polyprenyl-1,4-benzoquinol <=> S-Adenosyl-L-homocysteine + 5-Methoxy-2-methyl-3-(all-trans-polyprenyl)benzene-1,4-diol (R09737, EC 2.1.1.201). Catalysed by 2-methoxy-6-polyprenyl-1,4-benzoquinol methylase: Coq5 (107043883).
5-Methoxy-2-methyl-3-(all-trans-polyprenyl)benzene-1,4-diol <=> 3-Demethylubiquinol. 5-Methoxy-2-methyl-3-(all-trans-polyprenyl)benzene-1,4-diol + Reduced acceptor + Oxygen <=> 3-Demethylubiquinol + Acceptor + H2O (R12067, EC 1.14.99.60). Catalysed by 3-demethoxyubiquinol 3-hydroxylase: Coq7 (107045461).
D-Fructose 6-phosphate <=> D-Mannose 6-phosphate. D-Mannose 6-phosphate <=> D-Fructose 6-phosphate (R00772, EC 5.3.1.8). Catalysed by mannose-6-phosphate isomerase: Mpi (107039293).
D-Mannose 6-phosphate <=> D-Mannose 1-phosphate (R01818, EC 5.4.2.8). Catalysed by phosphomannomutase: Pmm2 (107038796).
D-Mannose 1-phosphate <=> GDP-mannose. GTP + D-Mannose 1-phosphate <=> Diphosphate + GDP-mannose (R00885, EC 2.7.7.13). Catalysed by mannose-1-phosphate guanylyltransferase: Gmppa (107037839), Gmppb (107043351).
L-Methionine <=> S-Adenosyl-L-methionine. Orthophosphate + Diphosphate + S-Adenosyl-L-methionine <=> ATP + L-Methionine + H2O (R00177, EC 2.5.1.6). Catalysed by S-adenosylmethionine synthetase: Sam-S (107048167).
L-Tryptophan <=> Tryptamine. L-Tryptophan <=> Tryptamine + CO2 (R00685, EC 4.1.1.105, 4.1.1.28). Catalysed by aromatic-L-amino-acid/L-tryptophan decarboxylase: Ddc (107038036).
Amylose <=> Starch (R02110, EC 2.4.1.18). Catalysed by 1,4-alpha-glucan branching enzyme: AGBE (107041400).
Ammonia <=> L-Glutamine. ATP + L-Glutamate + Ammonia <=> ADP + Orthophosphate + L-Glutamine (R00253, EC 6.3.1.2). Catalysed by glutamine synthetase: Gs2 (107042864).
L-Glutamine <=> Carbamoyl phosphate. 2 ATP + L-Glutamine + HCO3- + H2O <=> 2 ADP + Orthophosphate + L-Glutamate + Carbamoyl phosphate (R00575, EC 6.3.5.5). Catalysed by carbamoyl-phosphate synthase / aspartate carbamoyltransferase / dihydroorotase: rudimentary (107043801).
L-Aspartate <=> beta-Alanine. L-Aspartate <=> beta-Alanine + CO2 (R00489, EC 4.1.1.11, 4.1.1.15). Catalysed by glutamate decarboxylase: Gad1 (107039986); sulfinoalanine decarboxylase / aspartate 1-decarboxylase: 107036519, black (107041408).
Phenylpyruvate <=> L-Phenylalanine. L-Phenylalanine + 2-Oxoglutarate <=> Phenylpyruvate + L-Glutamate (R00694, EC 2.6.1.1, 2.6.1.5). Catalysed by tyrosine aminotransferase: Tat (107038054); aspartate aminotransferase, cytoplasmic: Got1 (107048813); aspartate aminotransferase, mitochondrial: Got2 (107039195).
trans,trans-Farnesyl diphosphate <=> ditrans,polycis-Polyprenyl diphosphate. trans,trans-Farnesyl diphosphate + n Isopentenyl diphosphate <=> ditrans,polycis-Polyprenyl diphosphate + n Diphosphate (R05556, EC 2.5.1.87). Catalysed by ditrans,polycis-polyprenyl diphosphate synthase: Dhdds (107040974); dehydrodolichyl diphosphate syntase complex subunit NUS1: Tango14 (107047895).
trans,trans-Farnesyl diphosphate <=> all-trans-Decaprenyl diphosphate. trans,trans-Farnesyl diphosphate + 7 Isopentenyl diphosphate <=> all-trans-Decaprenyl diphosphate + 7 Diphosphate (R09249, EC 2.5.1.91). Catalysed by decaprenyl-diphosphate synthase subunit 1: qless (107046657); decaprenyl-diphosphate synthase subunit 2: Pdss2 (107038105).
trans,trans-Farnesyl diphosphate <=> S-Farnesyl protein. trans,trans-Farnesyl diphosphate + Protein-cysteine <=> S-Farnesyl protein + Diphosphate (R09844, EC 2.5.1.58). Catalysed by protein farnesyltransferase subunit beta: Fntb (107040672); protein farnesyltransferase/geranylgeranyltransferase type-1 subunit alpha: Fnta (107048416).
S-Farnesyl protein <=> Protein C-terminal S-farnesyl-L-cysteine. S-Farnesyl protein + H2O <=> Protein C-terminal S-farnesyl-L-cysteine + Peptide (R09845, EC 3.4.24.84). Catalysed by STE24 endopeptidase: 107037656; intramembrane prenyl-peptidase: Sras (107043005).
Protein C-terminal S-farnesyl-L-cysteine <=> Protein C-terminal S-farnesyl-L-cysteine methyl ester. S-Adenosyl-L-methionine + Protein C-terminal S-farnesyl-L-cysteine <=> S-Adenosyl-L-homocysteine + Protein C-terminal S-farnesyl-L-cysteine methyl ester (R04496, EC 2.1.1.100). Catalysed by protein-S-isoprenylcysteine O-methyltransferase: ste14 (107040639).
Farnesylcysteine <=> 2-trans,6-trans-Farnesal. Farnesylcysteine + Oxygen + H2O <=> 2-trans,6-trans-Farnesal + L-Cysteine + Hydrogen peroxide (R09562, EC 1.8.3.5, 1.8.3.6). Catalysed by prenylcysteine oxidase / farnesylcysteine lyase: 107036125.
Acyl-carrier protein + Malonyl-CoA <=> Malonyl-[acyl-carrier protein]. Malonyl-CoA + Acyl-carrier protein <=> CoA + Malonyl-[acyl-carrier protein] (R01626, EC 2.3.1.39). Catalysed by [acyl-carrier-protein] S-malonyltransferase: beg (107041992).
Acetyl-CoA + Oxaloacetate <=> Citrate. ATP + Citrate + CoA <=> ADP + Orthophosphate + Acetyl-CoA + Oxaloacetate (R00352, EC 2.3.3.8). Catalysed by ATP citrate (pro-S)-lyase: ATPCL (107037520).
Acetyl-CoA <=> Malonyl-CoA. ATP + Acetyl-CoA + HCO3- <=> ADP + Orthophosphate + Malonyl-CoA (R00742, EC 6.4.1.2). Catalysed by acetyl-CoA carboxylase / biotin carboxylase 1: ACC (107041161).
Acetaldehyde <=> Acetate. Acetaldehyde + NAD+ + H2O <=> Acetate + NADH + H+ (R00710, EC 1.2.1.3). Catalysed by aldehyde dehydrogenase (NAD+): 107036768, 107036769, Aldh (107037815); aldehyde dehydrogenase family 7 member A1: Aldh7A1 (107037433).
Acetate <=> Acetyl-CoA. ATP + Acetate + CoA <=> AMP + Diphosphate + Acetyl-CoA (R00235, EC 6.2.1.1). Catalysed by acetyl-CoA synthetase: AcCoAS (107047246).
Propanoyl-CoA + Acetyl-CoA <=> 2-Methylacetoacetyl-CoA. Propanoyl-CoA + Acetyl-CoA <=> CoA + 2-Methylacetoacetyl-CoA (R00927, EC 2.3.1.16). Catalysed by acetyl-CoA acyltransferase 2: yip2; acetyl-CoA acyltransferase: Mtpbeta.
trans-Cinnamate <=> Cinnamoyl-CoA. ATP + trans-Cinnamate + CoA <=> AMP + Diphosphate + Cinnamoyl-CoA (R02255, EC 6.2.1.12). Catalysed by 4-coumarate--CoA ligase: 107046630.
Acetaldehyde <=> Acetate. Acetaldehyde + NADP+ + H2O <=> Acetate + NADPH + H+ (R00711, EC 1.2.1.5). Catalysed by aldehyde dehydrogenase (NAD(P)+): Aldh-III (107041818).
Very-long-chain acyl-CoA + Malonyl-CoA <=> Very-long-chain 3-oxoacyl-CoA. Very-long-chain acyl-CoA + Malonyl-CoA <=> Very-long-chain 3-oxoacyl-CoA + CO2 + CoA (R10825, EC 2.3.1.199). Catalysed by elongation of very long chain fatty acids protein 6: Baldspot (107043650); elongation of very long chain fatty acids protein 1: 107036983; elongation of very long chain fatty acids protein 4: 107038208; elongation of very long chain fatty acids protein 7: 107039045.
Malonyl-CoA <=> Dodecanoyl-[acyl-carrier protein]. Malonyl-CoA + Acetyl-CoA <=> Dodecanoyl-[acyl-carrier protein] (R11671). Catalysed by [acyl-carrier-protein] S-malonyltransferase: beg.
4-Hydroxybenzoate + all-trans-Nonaprenyl diphosphate <=> 3-Nonaprenyl-4-hydroxybenzoate. all-trans-Nonaprenyl diphosphate + 4-Hydroxybenzoate <=> Diphosphate + 3-Nonaprenyl-4-hydroxybenzoate (R07273, EC 2.5.1.39). Catalysed by 4-hydroxybenzoate polyprenyltransferase: Coq2.
L-Aspartate <=> Oxaloacetate. L-Aspartate + 2-Oxoglutarate <=> Oxaloacetate + L-Glutamate (R00355, EC 2.6.1.1). Catalysed by aspartate aminotransferase, cytoplasmic: Got1; aspartate aminotransferase, mitochondrial: Got2.
Pyruvate <=> Phosphoenolpyruvate. ATP + Pyruvate <=> ADP + Phosphoenolpyruvate (R00200, EC 2.7.1.40). Catalysed by pyruvate kinase: 107041899, 107045790.
Pyruvate <=> Acetyl-CoA. Pyruvate + CoA + NAD+ <=> Acetyl-CoA + CO2 + NADH + H+ (R00209, EC 1.2.1.104). Catalysed by pyruvate dehydrogenase E1 component subunit alpha: 107043212, 107044662; pyruvate dehydrogenase E1 component subunit beta: Pdhb (107038002); dihydrolipoyl dehydrogenase: 107035693; pyruvate dehydrogenase E2 component (dihydrolipoyllysine-residue acetyltransferase): 107038328, muc (107042801).
Oxaloacetate <=> Phosphoenolpyruvate. GTP + Oxaloacetate <=> GDP + Phosphoenolpyruvate + CO2 (R00431, EC 4.1.1.32). Catalysed by phosphoenolpyruvate carboxykinase (GTP): 107047487.
Oxaloacetate <=> Phosphoenolpyruvate. ITP + Oxaloacetate <=> IDP + Phosphoenolpyruvate + CO2 (R00726, EC 4.1.1.32). Catalysed by phosphoenolpyruvate carboxykinase (GTP): 107047487.
Caffeate <=> Caffeoyl-CoA. ATP + Caffeate + CoA <=> AMP + Diphosphate + Caffeoyl-CoA (R01943, EC 6.2.1.12). Catalysed by 4-coumarate--CoA ligase: 107046630.
Ferulate <=> Feruloyl-CoA. ATP + Ferulate + CoA <=> AMP + Diphosphate + Feruloyl-CoA (R02194, EC 6.2.1.12). Catalysed by 4-coumarate--CoA ligase: 107046630.
Sinapyl alcohol <=> Syringyl lignin (R03919, EC 1.11.1.7). Catalysed by peroxidase: 107046665; peroxiredoxin 6: Prx6a (107038129).
Sinapate <=> Sinapoyl-CoA. ATP + Sinapate + CoA <=> AMP + Diphosphate + Sinapoyl-CoA (R02221, EC 6.2.1.12). Catalysed by 4-coumarate--CoA ligase: 107046630.
5-Hydroxyferulic acid <=> 5-Hydroxyferuloyl-CoA. 5-Hydroxyferulic acid + CoA + ATP <=> 5-Hydroxyferuloyl-CoA + AMP + Diphosphate (R06583, EC 6.2.1.12). Catalysed by 4-coumarate--CoA ligase: 107046630.
3,4-Dihydroxy-L-phenylalanine <=> Dopamine. 3,4-Dihydroxy-L-phenylalanine <=> Dopamine + CO2 (R02080, EC 4.1.1.28). Catalysed by aromatic-L-amino-acid/L-tryptophan decarboxylase: Ddc.
L-Tyrosine <=> 3,4-Dihydroxy-L-phenylalanine. L-Tyrosine + Oxygen <=> 3,4-Dihydroxy-L-phenylalanine + H2O (R00731, EC 1.14.18.1). Catalysed by tyrosinase: PPO (107045730).
L-Tyrosine <=> 3-(4-Hydroxyphenyl)pyruvate. L-Tyrosine + 2-Oxoglutarate <=> 3-(4-Hydroxyphenyl)pyruvate + L-Glutamate (R00734, EC 2.6.1.1, 2.6.1.5). Catalysed by tyrosine aminotransferase: Tat; aspartate aminotransferase, cytoplasmic: Got1; aspartate aminotransferase, mitochondrial: Got2.
L-Tyrosine <=> Tyramine. L-Tyrosine <=> Tyramine + CO2 (R00736, EC 4.1.1.28). Catalysed by aromatic-L-amino-acid/L-tryptophan decarboxylase: Ddc.
Tyramine <=> Dopamine. Tyramine + Oxygen + NADH + H+ <=> Dopamine + NAD+ + H2O (R02383, EC 1.14.18.1). Catalysed by tyrosinase: PPO.
L-Tyrosine <=> 3,4-Dihydroxy-L-phenylalanine. L-Tyrosine + Tetrahydrobiopterin + Oxygen <=> 3,4-Dihydroxy-L-phenylalanine + 4a-Hydroxytetrahydrobiopterin (R07212, EC 1.14.16.2). Catalysed by tyrosine 3-monooxygenase: ple (107047468).
Coniferyl alcohol <=> Guaiacyl lignin (R02596, EC 1.11.1.7). Catalysed by peroxidase: 107046665; peroxiredoxin 6: Prx6a.
4-Coumaryl alcohol <=> p-Hydroxyphenyl lignin (R04007, EC 1.11.1.7). Catalysed by peroxidase: 107046665; peroxiredoxin 6: Prx6a.
Dimethylallyl diphosphate <=> tRNA containing 6-isopentenyladenosine. Dimethylallyl diphosphate + tRNA adenine <=> Diphosphate + tRNA containing 6-isopentenyladenosine (R01122, EC 2.5.1.75). Catalysed by tRNA dimethylallyltransferase: 107045707.
Menaquinol <=> 2,3-Epoxymenaquinone. 2,3-Epoxymenaquinone + Gla protein + H2O <=> Menaquinol + Gla protein precursor + CO2 + Oxygen (R09991, EC 4.1.1.90). Catalysed by vitamin K-dependent gamma-carboxylase: GC (107048203).
Menaquinone <=> 2,3-Epoxymenaquinone. 2,3-Epoxymenaquinone + Dithiothreitol <=> Menaquinone + Oxidized dithiothreitol + H2O (R09992, EC 1.17.4.4). Catalysed by vitamin-K-epoxide reductase (warfarin-sensitive): Vkor (107043343).
Phylloquinone <=> Vitamin K1 epoxide. Phylloquinone + Oxidized dithiothreitol + H2O <=> Vitamin K1 epoxide + Dithiothreitol (R03511, EC 1.17.4.4). Catalysed by vitamin-K-epoxide reductase (warfarin-sensitive): Vkor.
Phylloquinol <=> Vitamin K1 epoxide. Gla protein + Vitamin K1 epoxide + H2O <=> Gla protein precursor + Phylloquinol + CO2 + Oxygen (R05144, EC 4.1.1.90). Catalysed by vitamin K-dependent gamma-carboxylase: GC.
L-Histidine <=> Histamine. L-Histidine <=> Histamine + CO2 (R01167, EC 4.1.1.22). Catalysed by histidine decarboxylase: Hdc (107048619).
L-Glutamate <=> 2-Oxoglutarate. 2 L-Glutamate + NAD+ <=> L-Glutamine + 2-Oxoglutarate + NADH + H+ (R00093, EC 1.4.1.14). Catalysed by glutamate synthase (NADH): 107043748.
2-Oxoglutarate <=> Succinyl-CoA. 2-Oxoglutarate + CoA + NAD+ <=> Succinyl-CoA + CO2 + NADH + H+ (R08549, EC 1.2.1.105). Catalysed by 2-oxoglutarate dehydrogenase E1 component: Nc73EF (107046179); dihydrolipoyl dehydrogenase: 107035693; 2-oxoglutarate dehydrogenase E2 component (dihydrolipoamide succinyltransferase): 107043232.
L-Glutamate <=> L-Glutamyl 5-phosphate. ATP + L-Glutamate <=> ADP + L-Glutamyl 5-phosphate (R00239, EC 2.7.2.11). Catalysed by delta-1-pyrroline-5-carboxylate synthetase: P5CS (107045005).
Uroporphyrinogen I <=> Coproporphyrinogen I. Uroporphyrinogen I <=> Coproporphyrinogen I + 4 CO2 (R04972, EC 4.1.1.37). Catalysed by uroporphyrinogen decarboxylase: Urod.
Coproporphyrinogen III <=> Coproporphyrin III. Coproporphyrinogen III + 3 Oxygen <=> Coproporphyrin III + 3 Hydrogen peroxide (R04178, EC 1.3.3.15). Catalysed by protoporphyrinogen/coproporphyrinogen III oxidase: Ppox.
Heme <=> Biliverdin. Heme + 3 [Reduced NADPH---hemoprotein reductase] + 3 Oxygen <=> Biliverdin + CO + Fe2+ + 3 [Oxidized NADPH---hemoprotein reductase] + 3 H2O (R00311, EC 1.14.14.18). Catalysed by heme oxygenase 2: Ho (107042183).
Heme <=> Heme O. Heme + H2O + trans,trans-Farnesyl diphosphate <=> Heme O + Diphosphate (R07411, EC 2.5.1.141). Catalysed by heme o synthase: Cox10 (107036677).
Heme O <=> Heme A. Heme O + H2O + 2 Acceptor <=> Heme A + 2 Reduced acceptor (R07412, EC 1.17.99.9). Catalysed by heme a synthase: 107036868.
3-Phospho-D-glycerate <=> 3-Phospho-D-glyceroyl phosphate. ATP + 3-Phospho-D-glycerate <=> ADP + 3-Phospho-D-glyceroyl phosphate (R01512, EC 2.7.2.3). Catalysed by phosphoglycerate kinase: Pgk (107039874).
3-Phospho-D-glycerate <=> 3-Phosphonooxypyruvate. 3-Phospho-D-glycerate + NAD+ <=> 3-Phosphonooxypyruvate + NADH + H+ (R01513, EC 1.1.1.95). Catalysed by D-3-phosphoglycerate dehydrogenase / 2-oxoglutarate reductase: 107041026, 107041054.
L-Serine <=> O-Phospho-L-serine. O-Phospho-L-serine + H2O <=> L-Serine + Orthophosphate (R00582, EC 3.1.3.3). Catalysed by phosphoserine phosphatase: aay (107036571).
O-Phospho-L-serine <=> 3-Phosphonooxypyruvate. O-Phospho-L-serine + 2-Oxoglutarate <=> 3-Phosphonooxypyruvate + L-Glutamate (R04173, EC 2.6.1.52). Catalysed by phosphoserine aminotransferase: 107046431.
L-Serine <=> L-Cysteine. L-Serine + Hydrogen sulfide <=> L-Cysteine + H2O (R00891, EC 4.2.1.22). Catalysed by cystathionine beta-synthase: Cbs (107039198).
L-Serine <=> L-Cystathionine. L-Serine + L-Homocysteine <=> L-Cystathionine + H2O (R01290, EC 4.2.1.22). Catalysed by cystathionine beta-synthase: Cbs.
L-Cystathionine <=> L-Cysteine. L-Cystathionine + H2O <=> L-Cysteine + Ammonia + 2-Oxobutanoate (R01001, EC 4.4.1.1). Catalysed by cystathionine gamma-lyase: Cth (107036236).
L-Cystathionine <=> L-Homocysteine. L-Cystathionine + H2O <=> L-Homocysteine + Ammonia + Pyruvate (R01286, EC 4.4.1.13). Catalysed by kynurenine---oxoglutarate transaminase / cysteine-S-conjugate beta-lyase / glutamine---phenylpyruvate transaminase: Kyat (107038947).
2-Oxo-5-methylthiopentanoic acid <=> Homomethionine. 2-Oxo-5-methylthiopentanoic acid + L-Amino acid <=> Homomethionine + 2-Oxo acid (R08622, EC 2.6.1.-). Catalysed by branched-chain amino acid aminotransferase: Bcat.
L-Homocysteine <=> L-Methionine. S-Methyl-L-methionine + L-Homocysteine <=> 2 L-Methionine (R11063, EC 2.1.1.10). Catalysed by homocysteine S-methyltransferase: 107038316, 107038402.
D-Glycerate <=> 2-Phospho-D-glycerate. D-Glycerate + ATP <=> 2-Phospho-D-glycerate + ADP (R08572, EC 2.7.1.165). Catalysed by glycerate 2-kinase: 107035508.
2-Phospho-D-glycerate <=> Phosphoenolpyruvate. 2-Phospho-D-glycerate <=> Phosphoenolpyruvate + H2O (R00658, EC 4.2.1.11). Catalysed by enolase 1/2/3: Eno (107041446), 107047276.
2-Phospho-D-glycerate <=> 3-Phospho-D-glycerate (R01518, EC 5.4.2.11). Catalysed by 2,3-bisphosphoglycerate-dependent phosphoglycerate mutase: Pglym78 (107037160).
Ammonia <=> L-Glutamine. L-Glutamine + H2O <=> L-Glutamate + Ammonia (R00256, EC 3.5.1.2, 6.3.5.5). Catalysed by glutaminase: GLS (107037254); carbamoyl-phosphate synthase / aspartate carbamoyltransferase / dihydroorotase: rudimentary.
L-Proline <=> (S)-1-Pyrroline-5-carboxylate. L-Proline + NAD+ <=> (S)-1-Pyrroline-5-carboxylate + NADH + H+ (R01248, EC 1.5.1.2). Catalysed by pyrroline-5-carboxylate reductase: P5cr-2 (107036066), P5cr (107044026).
L-Proline <=> (S)-1-Pyrroline-5-carboxylate. L-Proline + NADP+ <=> (S)-1-Pyrroline-5-carboxylate + NADPH + H+ (R01251, EC 1.5.1.2). Catalysed by pyrroline-5-carboxylate reductase: P5cr-2, P5cr.
L-Proline <=> (S)-1-Pyrroline-5-carboxylate. L-Proline + Quinone <=> (S)-1-Pyrroline-5-carboxylate + Hydroquinone (R01253, EC 1.5.5.2). Catalysed by proline dehydrogenase: slgA (107043929).
ATP + Glycerol <=> ADP + sn-Glycerol 3-phosphate (R00847, EC 2.7.1.30). Catalysed by glycerol kinase: 107043762, 107044403, Gk1 (107044600), 107046706.
ADP <=> ATP. ATP + H2O <=> ADP + Orthophosphate (R00086, EC 3.6.1.15). Catalysed by nucleoside-triphosphatase: 107043313.
ATP + 1-Acylglycerol <=> ADP + 1-Acyl-sn-glycerol 3-phosphate (R02757, EC 2.7.1.94). Catalysed by acylglycerol kinase: Mulk (107040170).
Links 1-Acylglycerol and Glycerol. 1-Acylglycerol + H2O <=> Glycerol + Fatty acid (R01351, EC 3.1.1.23). Catalysed by abhydrolase domain-containing protein 16A: 107048521.
Links Glycerol and D-Glyceraldehyde. Glycerol + NAD+ <=> D-Glyceraldehyde + NADH + H+ (R01036, EC 1.1.1.21). Catalysed by aldehyde reductase: 107038055, 107038120, 107038121, 107039225, 107039235, 107044348, 107044349, 107044350.
Links D-Glyceraldehyde and D-Glycerate. D-Glyceraldehyde + NAD+ + H2O <=> D-Glycerate + NADH + H+ (R01752, EC 1.2.1.3). Catalysed by aldehyde dehydrogenase (NAD+): 107036768, 107036769, Aldh; aldehyde dehydrogenase family 7 member A1: Aldh7A1.
Links Triacylglycerol and 1,2-Diacyl-sn-glycerol. Triacylglycerol + H2O <=> 1,2-Diacyl-sn-glycerol + Fatty acid (R02250, EC 3.1.1.3). Catalysed by pancreatic triacylglycerol lipase: 107040605, 107044836, 107045835; gastric triacylglycerol lipase: 107048426.
1,2-Diacyl-sn-glycerol <=> Phosphatidate. Phosphatidate + H2O <=> 1,2-Diacyl-sn-glycerol + Orthophosphate (R02239, EC 3.1.3.4). Catalysed by phospholipid phosphatase: wun (107038816); phosphatidate phosphatase LPIN: Lpin (107042244); diacylglycerol diphosphate phosphatase / phosphatidate phosphatase: 107038654.
Phosphatidylserine <=> Phosphatidylethanolamine. Phosphatidylserine <=> Phosphatidylethanolamine + CO2 (R02055, EC 4.1.1.65). Catalysed by phosphatidylserine decarboxylase: Pisd (107040591).
Phosphatidylethanolamine <=> Phosphatidate. Phosphatidylethanolamine + H2O <=> Ethanolamine + Phosphatidate (R02051, EC 3.1.4.4). Catalysed by phospholipase D1/2: Pld (107041658); phospholipase D3/4: 107046960.
Phosphatidate <=> CDP-diacylglycerol. CTP + Phosphatidate <=> Diphosphate + CDP-diacylglycerol (R01799, EC 2.7.7.41). Catalysed by phosphatidate cytidylyltransferase: Cds (107044160).
Phosphatidylcholine <=> Phosphatidate. Phosphatidylcholine + H2O <=> Phosphatidate + Choline (R01310, EC 3.1.4.4). Catalysed by phospholipase D1/2: Pld; phospholipase D3/4: 107046960.
Phosphatidate <=> 1-Acyl-sn-glycerol 3-phosphate. Phosphatidate + CoA <=> 1-Acyl-sn-glycerol 3-phosphate + Acyl-CoA (R02241, EC 2.3.1.51). Catalysed by lysophosphatidate acyltransferase: Agpat1 (107038940), 107044838; lysocardiolipin and lysophospholipid acyltransferase: 107041520; lysophosphatidic acid acyltransferase / lysophosphatidylinositol acyltransferase: 107048111.
1,2-Diacyl-sn-glycerol <=> Phosphatidate. ATP + 1,2-Diacyl-sn-glycerol <=> ADP + Phosphatidate (R02240, EC 2.7.1.107). Catalysed by diacylglycerol kinase (ATP): Dgk (107040071), 107040232, 107041989, rdgA (107042598), Dgkepsilon (107048358).
Links Triacylglycerol and 1,2-Diacyl-sn-glycerol. Triacylglycerol + CoA <=> 1,2-Diacyl-sn-glycerol + Acyl-CoA (R02251, EC 2.3.1.20). Catalysed by diacylglycerol O-acyltransferase 1: mdy (107036296).
